Fatty acid elongation in an organism or community that the file does not name
Subsystem of BF_SR (itsamit/BovineGut), a genome-scale metabolic model of an organism or community that the file does not name. It holds 11 reactions and 3 genes.
The model file names no subsystems; reactions are grouped by the subsystem or pathway that their identifiers have in BiGG, VMH, KEGG or MetaCyc, so a group may be only a fragment of its pathway.

- (S)-Hydroxydecanoyl-CoA ⇌ (2E)-Decenoyl-CoA + H2O in the c0sr. (S)-Hydroxydecanoyl-CoA hydro-lyase (EC 4.2.1.17, 4.2.1.74), encoded by fig|6666666.1104745.peg.365.
- (S)-3-Hydroxydodecanoyl-CoA ⇌ (2E)-Dodecenoyl-CoA + H2O in the c0sr. (S)-3-Hydroxydodecanoyl-CoA hydro-lyase (EC 4.2.1.17, 4.2.1.74), encoded by fig|6666666.1104745.peg.365.
- (S)-3-Hydroxyhexadecanoyl-CoA ⇌ (2E)-Hexadecenoyl-CoA + H2O in the c0sr. (S)-3-Hydroxyhexadecanoyl-CoA hydro-lyase (EC 4.2.1.17, 4.2.1.74), encoded by fig|6666666.1104745.peg.365.
- (S)-Hydroxyoctanoyl-CoA ⇌ (2E)-Octenoyl-CoA + H2O in the c0sr. (S)-Hydroxyoctanoyl-CoA hydro-lyase (EC 4.2.1.17, 4.2.1.74), encoded by fig|6666666.1104745.peg.365.
- (S)-3-Hydroxytetradecanoyl-CoA ⇌ (2E)-Tetradecenoyl-CoA + H2O in the c0sr. (S)-3-Hydroxytetradecanoyl-CoA hydro-lyase (EC 4.2.1.17, 4.2.1.74), encoded by fig|6666666.1104745.peg.365.
- Hexanoyl-CoA + Acetyl-CoA ⇌ 3-Oxooctanoyl-CoA + CoA in the c0bf. Hexanoyl-CoA:acetyl-CoA C-acyltransferase (EC 2.3.1.16), encoded by fig|6666666.1032887.peg.3546 or fig|6666666.1032887.peg.4103.
- Octanoyl-CoA + Acetyl-CoA ⇌ 3-Oxodecanoyl-CoA + CoA in the c0bf. Octanoyl-CoA:acetyl-CoA C-acyltransferase (EC 2.3.1.16), encoded by fig|6666666.1032887.peg.3546 or fig|6666666.1032887.peg.4103.
- Acetyl-CoA + Myristoyl-CoA ⇌ 3-Oxopalmitoyl-CoA + CoA in the c0bf. myristoyl-CoA:acetylCoA C-myristoyltransferase (EC 2.3.1.155, 2.3.1.16), encoded by fig|6666666.1032887.peg.3546 or fig|6666666.1032887.peg.4103.
- Decanoyl-CoA + Acetyl-CoA ⇌ 3-Oxododecanoyl-CoA + CoA in the c0bf. Decanoyl-CoA:acetyl-CoA C-acyltransferase (EC 2.3.1.16), encoded by fig|6666666.1032887.peg.4103 or fig|6666666.1032887.peg.3546.
- Butyryl-CoA + Acetyl-CoA → 3-Oxohexanoyl-CoA + CoA in the c0bf. butanoyl CoA acetyl CoA C butanoyltransferase (EC 2.3.1.16, 2.3.1.9), encoded by fig|6666666.1032887.peg.4103 or fig|6666666.1032887.peg.3546 or fig|6666666.1032887.peg.3546 or fig|6666666.1032887.peg.4103. Closed in the default model.
- Lauroyl-CoA + Acetyl-CoA ⇌ 3-Oxotetradecanoyl-CoA + CoA in the c0bf. Lauroyl-CoA:acetyl-CoA C-acyltransferase (EC 2.3.1.16), encoded by fig|6666666.1032887.peg.3546 or fig|6666666.1032887.peg.4103.